KBase model GCF_001606005.1: Ubiquinone and other terpenoid-quinone biosynthesis
Organism: Brevibacterium linens
16 reactions and 11 genes.
The model file names no subsystems; reactions are grouped by the subsystem or pathway that their identifiers have in BiGG, VMH, KEGG or MetaCyc, so a group may be only a fragment of its pathway.

1. L-Tyrosine:2-oxoglutarate aminotransferase, EC 2.6.1.1, 2.6.1.5, 2.6.1.57
   2-Oxoglutarate + L-Tyrosine ⇌ L-Glutamate + p-hydroxyphenylpyruvate  (cytosol)
   Genes: A2T55_RS08595 or (A2T55_RS12845 and A2T55_RS11440 and A2T55_RS04555)

2. 4-Hydroxyphenylpyruvate:oxygen oxidoreductase (hydroxylating,decarboxylating), EC 1.13.11.27
   O2 + p-hydroxyphenylpyruvate ⇌ CO2 + Homogentisate  (cytosol)
   Genes: A2T55_RS15565

3. Chorismate hydroxymutase, EC 5.4.4.2, 5.4.99.6
   Chorismate ⇌ Isochorismate  (cytosol)
   Genes: A2T55_RS05620 or A2T55_RS05620

4. 2-succinyl-5-enolpyruvyl-6-hydroxy-3-cyclohexene-1-carboxylate synthase, EC 2.2.1.9
   2-Oxoglutarate + H+ + Isochorismate → CO2 + 2-Succinyl-5-enolpyruvyl-6-hydroxy-3-cyclohexene-1-carboxylate  (cytosol)
   Genes: A2T55_RS05615

5. 2-succinyl-6-hydroxy-2,4-cyclohexadiene-1-carboxylate synthase, EC 4.2.99.20
   2-Succinyl-5-enolpyruvyl-6-hydroxy-3-cyclohexene-1-carboxylate → Pyruvate + SHCHC  (cytosol)

6. (1R,6R)-6-hydroxy-2-succinylcyclohexa-2,4-diene-1-carboxylate hydrolyase (2-succinylbenzoate-forming), EC 4.2.1.113
   SHCHC → H2O + Succinylbenzoate  (cytosol)
   Genes: A2T55_RS05600

7. O-Succinylbenzoate:CoA ligase (AMP-forming), EC 6.2.1.26
   ATP + CoA + Succinylbenzoate → PPi + AMP + H+ + Succinylbenzoyl-CoA  (cytosol)
   Genes: A2T55_RS05590

8. O-Succinylbenzoyl-CoA 1,4-dihydroxy-2-naphthoate-lyase, EC 4.1.3.36
   Succinylbenzoyl-CoA → CoA + 1-4-Dihydroxy-2-naphthoate  (cytosol)
   Genes: A2T55_RS00875 and A2T55_RS05595

9. 4-(2-carboxyphenyl)-4-oxobutanoyl-CoA dehydratase (cyclizing), EC 4.1.3.36
   H+ + Succinylbenzoyl-CoA → H2O + 1,4-Dihydroxy-2-naphthoyl-CoA  (cytosol)
   Genes: A2T55_RS00875 and A2T55_RS05595

10. rxn03397_c0, EC 2.1.1.201
   S-Adenosyl-L-methionine + 2-Octaprenyl-6-methoxy-1,4-benzoquinone → S-Adenosyl-homocysteine + H+ + 2-Octaprenyl-3-methyl-6-methoxy-1,4-benzoquinone  (cytosol)

11. 2-Octaprenyl-3-methyl-6-methoxy-1,4-benzoquinone ,NADPH2:oxygen oxidoreductase, EC 1.14.13.-
   NADPH + O2 + H+ + 2-Octaprenyl-3-methyl-6-methoxy-1,4-benzoquinone → H2O + NADP + 2-Octaprenyl-3-methyl-5-hydroxy-6-methoxy-1,4-benzoquinone  (cytosol)

12. 3-demethylubiquinone-9 3-o-methyltransferase, EC 2.1.1.64
   S-Adenosyl-L-methionine + 2-Octaprenyl-3-methyl-5-hydroxy-6-methoxy-1,4-benzoquinone → S-Adenosyl-homocysteine + H+ + Ubiquinone-8  (cytosol)

13. S-adenosyl-L-methionine:3-(all-trans-octaprenyl)benzene-1,2-diol 2-O-methyltransferase, EC 2.1.1.222
   S-Adenosyl-L-methionine + 2-Octaprenyl-6-hydroxyphenol → S-Adenosyl-homocysteine + H+ + 2-Octaprenyl-6-methoxyphenol  (cytosol)

14. chorismate pyruvate-lyase (4-hydroxybenzoate-forming), EC 4.1.3.40
   Chorismate → Pyruvate + 4-Hydroxybenzoate  (cytosol)

15. all-trans-octaprenyl-diphosphate:4-hydroxybenzoate 3-octaprenyltransferase, EC 2.5.1.-, 2.5.1.39
   4-Hydroxybenzoate + Farnesylfarnesylgeraniol → PPi + H+ + 3-Octaprenyl-4-hydroxybenzoate  (cytosol)

16. 3-octaprenyl-4-hydroxybenzoate carboxy-lyase, EC 4.1.1.-
   H+ + 3-Octaprenyl-4-hydroxybenzoate → CO2 + 2-Octaprenylphenol  (cytosol)

Genes: A2T55_RS00875, A2T55_RS05595, A2T55_RS08595, A2T55_RS12845, A2T55_RS11440, A2T55_RS04555, A2T55_RS15565, A2T55_RS05615, A2T55_RS05590, A2T55_RS05620, A2T55_RS05600